A KEGG organism pathway
Organism: Corynebacterium diphtheriae NCTC 13129 (Prokaryotes > Bacteria > Actinomycetota > Corynebacterium)
Projected from a reference pathway through KEGG orthologs, so not all of it need apply to this organism.

Reaction sequence 1
(1) Pyruvate + Thiamin diphosphate => 2-(alpha-Hydroxyethyl)thiamine diphosphate. Pyruvate + Thiamin diphosphate <=> 2-(alpha-Hydroxyethyl)thiamine diphosphate + CO2 (R00014, EC 1.2.4.1). Catalysed by pyruvate dehydrogenase E1 component: aceE (DIP1687).
(2) 2-(alpha-Hydroxyethyl)thiamine diphosphate + Enzyme N6-(lipoyl)lysine <=> [Dihydrolipoyllysine-residue acetyltransferase] S-acetyldihydrolipoyllysine + Thiamin diphosphate (R03270, EC 1.2.4.1). Catalysed by pyruvate dehydrogenase E1 component: aceE.
(3) [Dihydrolipoyllysine-residue acetyltransferase] S-acetyldihydrolipoyllysine => Acetyl-CoA + Enzyme N6-(dihydrolipoyl)lysine. Acetyl-CoA + Enzyme N6-(dihydrolipoyl)lysine <=> CoA + [Dihydrolipoyllysine-residue acetyltransferase] S-acetyldihydrolipoyllysine (R02569, EC 2.3.1.12). Catalysed by pyruvate dehydrogenase E2 component (dihydrolipoyllysine-residue acetyltransferase): pdhC (DIP1639).
Alternative to steps 1-3: Pyruvate => Acetyl-CoA. Pyruvate + CoA + NAD+ <=> Acetyl-CoA + CO2 + NADH + H+ (R00209, EC 1.2.1.104). Catalysed by pyruvate dehydrogenase E1 component: aceE; dihydrolipoyl dehydrogenase: lpd (DIP0368); pyruvate dehydrogenase E2 component (dihydrolipoyllysine-residue acetyltransferase): pdhC.
(4) Enzyme N6-(dihydrolipoyl)lysine <=> Enzyme N6-(lipoyl)lysine. Enzyme N6-(dihydrolipoyl)lysine + NAD+ <=> Enzyme N6-(lipoyl)lysine + NADH + H+ (R07618, EC 1.8.1.4). Catalysed by dihydrolipoyl dehydrogenase: lpd.

Reaction sequence 2
(1) Octanoyl-[acp] => [Lipoyl-carrier protein E2]-N6-octanoyl-L-lysine. Octanoyl-[acp] + Lipoyl-carrier protein E2 <=> [Lipoyl-carrier protein E2]-N6-octanoyl-L-lysine + Acyl-carrier protein (R12427, EC 2.3.1.181). Catalysed by lipoyl(octanoyl) transferase: lipB (DIP1640).
(2) [Lipoyl-carrier protein E2]-N6-octanoyl-L-lysine => Enzyme N6-(dihydrolipoyl)lysine. [Lipoyl-carrier protein E2]-N6-octanoyl-L-lysine + [Fe-S] cluster scaffold protein carrying a [4Fe-4S]2+ cluster + 2 S-Adenosyl-L-methionine + 2 Reduced [2Fe-2S] ferredoxin + 8 H+ <=> Enzyme N6-(dihydrolipoyl)lysine + [Fe-S] cluster scaffold protein + 2 Hydrogen sulfide + 4 Fe2+ + 2 L-Methionine + 2 5'-Deoxyadenosine + 2 Oxidized [2Fe-2S] ferredoxin (R12423, EC 2.8.1.8). Catalysed by lipoyl synthase: lipA (DIP1641).
(3) From the substrate of step 1: Octanoyl-[acp] => [Glycine cleavage system H]-N6-octanoyl-L-lysine. Octanoyl-[acp] + Glycine cleavage system H <=> [Glycine cleavage system H]-N6-octanoyl-L-lysine + Acyl-carrier protein (R12428, EC 2.3.1.181). Catalysed by lipoyl(octanoyl) transferase: lipB.
(4) [Glycine cleavage system H]-N6-octanoyl-L-lysine => Dihydrolipoylprotein. [Glycine cleavage system H]-N6-octanoyl-L-lysine + [Fe-S] cluster scaffold protein carrying a [4Fe-4S]2+ cluster + 2 S-Adenosyl-L-methionine + 2 Reduced [2Fe-2S] ferredoxin + 8 H+ <=> Dihydrolipoylprotein + [Fe-S] cluster scaffold protein + 2 Hydrogen sulfide + 4 Fe2+ + 2 L-Methionine + 2 5'-Deoxyadenosine + 2 Oxidized [2Fe-2S] ferredoxin (R12424, EC 2.8.1.8). Catalysed by lipoyl synthase: lipA.

Further reactions
Dihydrolipoylprotein <=> Lipoylprotein. Dihydrolipoylprotein + NAD+ <=> Lipoylprotein + NADH + H+ (R03815, EC 1.8.1.4). Catalysed by dihydrolipoyl dehydrogenase: lpd.
2-Oxoglutarate + Thiamin diphosphate => 3-Carboxy-1-hydroxypropyl-ThPP. 2-Oxoglutarate + Thiamin diphosphate <=> 3-Carboxy-1-hydroxypropyl-ThPP + CO2 (R00621, EC 1.2.4.2). Catalysed by multifunctional 2-oxoglutarate metabolism enzyme: odhA (DIP1002).
3-Carboxy-1-hydroxypropyl-ThPP + Enzyme N6-(lipoyl)lysine <=> [Dihydrolipoyllysine-residue succinyltransferase] S-succinyldihydrolipoyllysine + Thiamin diphosphate (R03316, EC 1.2.4.2). Catalysed by multifunctional 2-oxoglutarate metabolism enzyme: odhA.
[Dihydrolipoyllysine-residue succinyltransferase] S-succinyldihydrolipoyllysine => Succinyl-CoA + Enzyme N6-(dihydrolipoyl)lysine. Succinyl-CoA + Enzyme N6-(dihydrolipoyl)lysine <=> CoA + [Dihydrolipoyllysine-residue succinyltransferase] S-succinyldihydrolipoyllysine (R02570, EC 2.3.1.61). Catalysed by multifunctional 2-oxoglutarate metabolism enzyme: odhA.

The pathway described above: Lipoic acid metabolism - Corynebacterium diphtheriae NCTC 13129
KEGG pathway cdi00785
Class: Metabolism > Metabolism of cofactors and vitamins

Modules complete in this genome
Pyruvate oxidation, pyruvate => acetyl-CoA (M00307)
Lipoic acid biosynthesis, plants and bacteria, octanoyl-ACP => dihydrolipoyl-E2/H (M00881)
